Pathway: Fructose and mannose metabolism - Pantoea sp. PSNIH1
KEGG pathway pant00051
Organism: Pantoea sp. PSNIH1 (Prokaryotes > Bacteria > Enterobacteria > Pantoea)
Derived from the reference map by orthology, which does not show that the pathway is active here.
Class: Metabolism > Carbohydrate metabolism

[Reactions]
D-Fructose 6-phosphate <=> D-Mannose 6-phosphate. D-Mannose 6-phosphate <=> D-Fructose 6-phosphate (R00772, EC 5.3.1.8). Catalysed by mannose-6-phosphate isomerase: PSNIH1_12895.
D-Fructose => D-Fructose 6-phosphate. ATP + D-Fructose <=> ADP + D-Fructose 6-phosphate (R00760, EC 2.7.1.4). Catalysed by fructokinase: PSNIH1_09355, PSNIH1_p00125.
D-Fructose 6-phosphate => D-Fructose 1,6-bisphosphate. ATP + D-Fructose 6-phosphate <=> ADP + D-Fructose 1,6-bisphosphate (R00756, EC 2.7.1.11). Catalysed by 6-phosphofructokinase 1: PSNIH1_05305.
D-Fructose 1,6-bisphosphate => D-Fructose 6-phosphate. D-Fructose 1,6-bisphosphate + H2O <=> D-Fructose 6-phosphate + Orthophosphate (R00762, EC 3.1.3.11). Catalysed by fructose-1,6-bisphosphatase II: PSNIH1_05270; fructose-1,6-bisphosphatase I: PSNIH1_03805.
D-Fructose 1,6-bisphosphate <=> D-Glyceraldehyde 3-phosphate. D-Fructose 1,6-bisphosphate <=> Glycerone phosphate + D-Glyceraldehyde 3-phosphate (R01068, EC 4.1.2.13). Catalysed by fructose-bisphosphate aldolase, class II: PSNIH1_02510, PSNIH1_15650.
D-Glyceraldehyde 3-phosphate <=> Glycerone phosphate (R01015, EC 5.3.1.1). Catalysed by triosephosphate isomerase (TIM): PSNIH1_05290.
D-Fructose 1-phosphate <=> Glycerone phosphate + D-Glyceraldehyde (R02568, EC 4.1.2.13). Catalysed by fructose-bisphosphate aldolase, class II: PSNIH1_02510, PSNIH1_15650.
D-Fructose 1-phosphate => D-Fructose 1,6-bisphosphate. ATP + D-Fructose 1-phosphate <=> ADP + D-Fructose 1,6-bisphosphate (R13203, EC 2.7.1.56). Catalysed by 1-phosphofructokinase: fruK (PSNIH1_16290).
D-Fructose => D-Fructose 1-phosphate. Protein N(pi)-phospho-L-histidine + D-Fructose <=> Protein histidine + D-Fructose 1-phosphate (R03232, EC 2.7.1.202). Catalysed by fructose PTS system EIIBC or EIIC component: PSNIH1_16285.
D-Mannose => D-Mannose 6-phosphate. Protein N(pi)-phospho-L-histidine + D-Mannose <=> Protein histidine + D-Mannose 6-phosphate (R02630, EC 2.7.1.191). Catalysed by mannose PTS system EIIAB component: PSNIH1_14460; mannose PTS system EIIC component: PSNIH1_14465; mannose PTS system EIID component: PSNIH1_14470.
2-(alpha-D-Mannosyl)-3-phosphoglycerate => 2-O-(alpha-D-Mannosyl)-D-glycerate. 2-(alpha-D-Mannosyl)-3-phosphoglycerate + H2O <=> 2-O-(alpha-D-Mannosyl)-D-glycerate + Orthophosphate (R05790, EC 3.1.3.70). Catalysed by mannosyl-3-phosphoglycerate phosphatase: PSNIH1_15460.
D-Allose => D-Allose 6-phosphate. ATP + D-Allose <=> ADP + D-Allose 6-phosphate (R03576, EC 2.7.1.55). Catalysed by allose kinase: PSNIH1_01105.
D-Allose 6-phosphate <=> D-Allulose 6-phosphate (R09030, EC 5.3.1.6). Catalysed by ribose 5-phosphate isomerase B: PSNIH1_13310.
D-Allulose 6-phosphate <=> D-Fructose 6-phosphate (R09031, EC 5.1.3.-). Catalysed by D-allulose-6-phosphate 3-epimerase: PSNIH1_01100.
D-Mannitol 1-phosphate <=> D-Fructose 6-phosphate. D-Mannitol 1-phosphate + NAD+ <=> D-Fructose 6-phosphate + NADH + H+ (R00758, EC 1.1.1.17). Catalysed by mannitol-1-phosphate 5-dehydrogenase: PSNIH1_06105.
Mannitol <=> D-Fructose. Mannitol + NAD+ <=> D-Fructose + NADH + H+ (R00868, EC 1.1.1.11). Catalysed by D-arabinitol 4-dehydrogenase: PSNIH1_00095.
D-Mannitol 1-phosphate <=> Mannitol. D-Mannitol 1-phosphate + H2O <=> Mannitol + Orthophosphate (R02167, EC 3.1.3.22). Catalysed by mannitol-1-/sugar-/sorbitol-6-phosphatase: PSNIH1_00050; mannitol-1-/sugar-/sorbitol-6-/2-deoxyglucose-6-phosphatase: PSNIH1_12445.
Mannitol => D-Mannitol 1-phosphate. Protein N(pi)-phospho-L-histidine + Mannitol <=> Protein histidine + D-Mannitol 1-phosphate (R02704, EC 2.7.1.197). Catalysed by mannitol PTS system EIICBA or EIICB component: PSNIH1_06110.
